One subsystem of Path2Models BMID000000141295, a genome-scale metabolic model of Clostridium phytofermentans (strain ATCC 700394 / DSM 18823 / ISDg): 1 reaction and 1 gene.
The model assigns no subsystems; reactions are grouped by the KEGG pathway of their KEGG reaction, so a group may be only a fragment of its pathway. Arrows are two-way because the pipeline did not curate directions.

1. acetyl-CoA:demethylphosphinothricin N-acetyltransferase, EC 2.3.1.-
   H(+) + CoA + N-acetyl demethylphosphinothricin <-> acetyl-CoA(4-) + demethyl-phosphinothricin  (intracellular)
   Genes: Cphy_0287
   KEGG R08871

Subsystem: Phosphonate and phosphinate metabolism